Metabolic pathways - Nocardiopsis sp. LDBS0036 (part 8 of 8)
KEGG pathway nocb01100
Organism: Nocardiopsis sp. LDBS0036 (Prokaryotes > Bacteria > Actinomycetota > Nocardiopsis)
The steps and any description are KEGG's general ones. This genome's genes are matched to them by orthology.
Only part of this genome's gene assignments is listed here.

Further reactions
  Lactosylceramide sulfate <=> Gangliotriaosylceramide-II3 sulfate. Gangliotriaosylceramide-II3 sulfate + H2O <=> Lactosylceramide sulfate + N-Acetyl-D-galactosamine (R12963, EC 3.2.1.52). Catalysed by hexosaminidase: UIS43_05455, UIS43_24715.
  Glutathione <=> Cys-Gly. Glutathione + H2O <=> Cys-Gly + L-Glutamate (R00494, EC 3.4.19.13). Catalysed by gamma-glutamyltranspeptidase / glutathione hydrolase: UIS43_24695.
  Cys-Gly <=> Glycine + L-Cysteine. Cys-Gly + H2O <=> L-Cysteine + Glycine (R00899, EC 3.4.11.1, 3.4.11.2). Catalysed by leucyl aminopeptidase: UIS43_13140, UIS43_26475; aminopeptidase N: pepN (UIS43_10735).
  Glutathione <=> (5-L-Glutamyl)-L-amino acid. Glutathione + L-Amino acid <=> Cys-Gly + (5-L-Glutamyl)-L-amino acid (R01262, EC 2.3.2.2). Catalysed by gamma-glutamyltranspeptidase / glutathione hydrolase: UIS43_24695.
  R-S-Glutathione <=> R-S-Cysteinylglycine. R-S-Glutathione + H2O <=> R-S-Cysteinylglycine + L-Glutamate (R03916, EC 2.3.2.2). Catalysed by gamma-glutamyltranspeptidase / glutathione hydrolase: UIS43_24695.
  R-S-Cysteinylglycine <=> S-Substituted L-cysteine. R-S-Cysteinylglycine + H2O <=> S-Substituted L-cysteine + Glycine (R04951, EC 3.4.11.1, 3.4.11.2). Catalysed by leucyl aminopeptidase: UIS43_13140, UIS43_26475; aminopeptidase N: pepN.
  Glutathione disulfide <=> Glutathione. Hydrogen peroxide + 2 Glutathione <=> Glutathione disulfide + 2 H2O (R00274, EC 1.11.1.9). Catalysed by glutathione peroxidase: UIS43_13645.
  L-Fuculose 1-phosphate <=> Glycerone phosphate. L-Fuculose 1-phosphate <=> Glycerone phosphate + (S)-Lactaldehyde (R02262, EC 4.1.2.17). Catalysed by L-fuculose-phosphate aldolase: UIS43_19125.
  L-Fucose <=> L-Fucono-1,5-lactone. L-Fucose + NAD+ <=> L-Fucono-1,5-lactone + NADH + H+ (R08926, EC 1.1.1.122). Catalysed by D-threo-aldose 1-dehydrogenase: UIS43_27720.
  Nitroalkane <=> Nitrite. Ethylnitronate + Oxygen + Reduced FMN <=> Acetaldehyde + Nitrite + FMN + H2O (R00025, EC 1.13.12.16). Catalysed by nitronate monooxygenase: UIS43_14845.
  Peptide <=> L-Proline. Peptide + H2O <=> L-Proline + Peptide (R00135, EC 3.4.11.5). Catalysed by proline iminopeptidase: pip (UIS43_23745).
  (R)-Malate <=> Pyruvate. (R)-Malate + NAD+ <=> Pyruvate + CO2 + NADH + H+ (R00215, EC 1.1.1.83). Catalysed by tartrate dehydrogenase/decarboxylase / D-malate dehydrogenase: UIS43_02685, UIS43_25885.
  4-Carboxy-4-hydroxy-2-oxoadipate <=> Oxaloacetate. 4-Carboxy-4-hydroxy-2-oxoadipate <=> Oxaloacetate + Pyruvate (R00350, EC 4.1.3.17). Catalysed by 4-hydroxy-4-methyl-2-oxoglutarate aldolase: UIS43_00825.
  4-Hydroxy-2-oxoglutarate <=> Glyoxylate. 4-Hydroxy-2-oxoglutarate <=> Pyruvate + Glyoxylate (R00470, EC 4.1.3.42). Catalysed by 2-dehydro-3-deoxyphosphogluconate aldolase / (4S)-4-hydroxy-2-oxoglutarate aldolase: UIS43_00635, eda.
  L-Asparagine <=> L-Aspartate. ATP + L-Aspartate + L-Glutamine + H2O <=> AMP + Diphosphate + L-Asparagine + L-Glutamate (R00578, EC 6.3.5.4). Catalysed by asparagine synthase (glutamine-hydrolysing): UIS43_07270.
  ITP <=> IMP. ITP + H2O <=> IMP + Diphosphate (R00720, EC 3.6.1.66). Catalysed by XTP/dITP diphosphohydrolase: rdgB.
  ITP <=> IDP. ATP + IDP <=> ADP + ITP (R00722, EC 2.7.4.6). Catalysed by nucleoside-diphosphate kinase: ndk.
  Ethanol <=> Acetaldehyde. Ethanol + NADP+ <=> Acetaldehyde + NADPH + H+ (R00746, EC 1.1.1.2). Catalysed by alcohol dehydrogenase (NADP+): UIS43_02145.
  Ethanol <=> Acetaldehyde. Ethanol + NAD+ <=> Acetaldehyde + NADH + H+ (R00754, EC 1.1.1.1). Catalysed by S-(hydroxymethyl)glutathione dehydrogenase / alcohol dehydrogenase: UIS43_04910; alcohol dehydrogenase, propanol-preferring: UIS43_00225.
  Dolichyl phosphate D-mannose <=> GDP-mannose + Dolichyl phosphate. GDP-mannose + Dolichyl phosphate <=> GDP + Dolichyl phosphate D-mannose (R01009, EC 2.4.1.83). Catalysed by dolichol-phosphate mannosyltransferase: UIS43_07580.
  D-Ribose <=> D-Ribose 5-phosphate. ATP + D-Ribose <=> ADP + D-Ribose 5-phosphate (R01051, EC 2.7.1.15). Catalysed by ribokinase: UIS43_14465.
  1,4-beta-D-Xylan <=> D-Xylose. D-Xylose + 1,4-beta-D-Xylan <=> 1,4-beta-D-Xylan + H2O (R01433, EC 3.2.1.37). Catalysed by xylan 1,4-beta-xylosidase: UIS43_05930.
  D-Xylose <=> D-Xylulose (R01432, EC 5.3.1.5). Catalysed by xylose isomerase: xylA.
  D-Xylose <=> Xylitol. Xylitol + Oxygen <=> D-Xylose + Hydrogen peroxide (R07152, EC 1.1.3.41). Catalysed by alditol oxidase: UIS43_17435.
  Cob(I)alamin <=> Cobamide coenzyme. ATP + Cob(I)alamin <=> Triphosphate + Cobamide coenzyme (R01492, EC 2.5.1.17). Catalysed by cob(I)alamin adenosyltransferase: UIS43_23280; cob(I)alamin adenosyltransferase: cobO.
  Deoxycytidine <=> dCMP. dCMP + H2O <=> Deoxycytidine + Orthophosphate (R01664, EC 3.1.3.5). Catalysed by 5'-nucleotidase: UIS43_07440; 5'-nucleotidase / UDP-sugar diphosphatase: UIS43_12890.
  Pyridoxal <=> Pyridoxine. Pyridoxine + NADP+ <=> Pyridoxal + NADPH + H+ (R01708, EC 1.1.1.65). Catalysed by pyridoxine 4-dehydrogenase: UIS43_05130, UIS43_05135.
  Pyridoxal <=> Pyridoxamine. Pyridoxamine + H2O + Oxygen <=> Pyridoxal + Ammonia + Hydrogen peroxide (R01710, EC 1.4.3.5). Catalysed by pyridoxamine 5'-phosphate oxidase: UIS43_02460, UIS43_07745, pdxH.
  Pyridoxal <=> Pyridoxine. Pyridoxine + Oxygen <=> Pyridoxal + Hydrogen peroxide (R01711, EC 1.4.3.5). Catalysed by pyridoxamine 5'-phosphate oxidase: UIS43_02460, UIS43_07745, pdxH.
  (R)-S-Lactoylglutathione <=> (R)-Lactate. (R)-S-Lactoylglutathione + H2O <=> Glutathione + (R)-Lactate (R01736, EC 3.1.2.6). Catalysed by hydroxyacylglutathione hydrolase: UIS43_09080.
  O-Acetyl-L-homoserine <=> L-Homocysteine. O-Acetyl-L-homoserine + Thiosulfate + Thioredoxin + H+ <=> L-Homocysteine + Sulfite + Thioredoxin disulfide + Acetate (R02026). Catalysed by cystathionine gamma-synthase: UIS43_21965.
  Imidazole-4-acetaldehyde <=> Imidazole-4-acetate. Imidazole-4-acetaldehyde + NAD+ + H2O <=> Imidazole-4-acetate + NADH + H+ (R04065, EC 1.2.1.3). Catalysed by aldehyde dehydrogenase (NAD+): UIS43_03330, UIS43_09855, UIS43_10720.
  Mannitol <=> D-Mannitol 1-phosphate. D-Mannitol 1-phosphate + H2O <=> Mannitol + Orthophosphate (R02167, EC 3.1.3.22). Catalysed by mannitol-1-/sugar-/sorbitol-6-phosphatase: UIS43_11380.
  (S)-Lactaldehyde <=> Methylglyoxal. (S)-Lactaldehyde + NAD+ <=> Methylglyoxal + NADH + H+ (R10715, EC 1.1.1.6). Catalysed by glycerol dehydrogenase: UIS43_05760.
  Nicotinamide-beta-riboside <=> Nicotinamide. Nicotinamide-beta-riboside + Orthophosphate <=> Nicotinamide + alpha-D-Ribose 1-phosphate (R02294, EC 2.4.2.1). Catalysed by purine-nucleoside phosphorylase: UIS43_09845, UIS43_13440.
  Nicotinamide-beta-riboside <=> Nicotinamide D-ribonucleotide. Nicotinamide D-ribonucleotide + H2O <=> Nicotinamide-beta-riboside + Orthophosphate (R02323, EC 3.1.3.5). Catalysed by 5'-nucleotidase: UIS43_07440; 5'-nucleotidase / UDP-sugar diphosphatase: UIS43_12890.
  Nicotinamide D-ribonucleotide <=> NAD+. NAD+ + H2O <=> AMP + Nicotinamide D-ribonucleotide (R00103, EC 3.6.1.22). Catalysed by NAD+ diphosphatase: nudC.
  Nicotinamide D-ribonucleotide <=> NAD+. ATP + Nicotinamide D-ribonucleotide <=> Diphosphate + NAD+ (R00137, EC 2.7.7.18). Catalysed by nicotinate-nucleotide adenylyltransferase: nadD.
  Nicotinamide D-ribonucleotide <=> Nicotinate D-ribonucleotide. Nicotinamide D-ribonucleotide + H2O <=> Nicotinate D-ribonucleotide + Ammonia (R02322, EC 3.5.1.42). Catalysed by nicotinamide-nucleotide amidase: UIS43_24990.
  L-Rhamnose <=> L-Rhamnulose (R02437, EC 5.3.1.14). Catalysed by L-rhamnose isomerase / sugar isomerase: rhaI (UIS43_05545).
  L-Rhamnulose <=> L-Rhamnulose 1-phosphate. ATP + L-Rhamnulose <=> ADP + L-Rhamnulose 1-phosphate (R03014, EC 2.7.1.5). Catalysed by rhamnulokinase: UIS43_05535.
  Deoxycytidine <=> Deoxyuridine. Deoxycytidine + H2O <=> Deoxyuridine + Ammonia (R02485, EC 3.5.4.5). Catalysed by cytidine deaminase: UIS43_09790.
  Deoxyuridine <=> dUMP. ATP + Deoxyuridine <=> ADP + dUMP (R02099, EC 2.7.1.21). Catalysed by thymidine kinase: UIS43_22265.
  Deoxyuridine <=> dUMP. dUMP + H2O <=> Deoxyuridine + Orthophosphate (R02102, EC 3.1.3.5). Catalysed by 5'-nucleotidase: UIS43_07440; 5'-nucleotidase / UDP-sugar diphosphatase: UIS43_12890.
  Deoxyuridine <=> Uracil. Deoxyuridine + Orthophosphate <=> Uracil + 2-Deoxy-D-ribose 1-phosphate (R02484, EC 2.4.2.4, 2.4.2.1). Catalysed by thymidine phosphorylase: UIS43_09785; purine-nucleoside phosphorylase: UIS43_09845, UIS43_13440.
  6-Phospho-2-dehydro-D-gluconate <=> 6-Phospho-D-gluconate. 6-Phospho-D-gluconate + NAD+ <=> 6-Phospho-2-dehydro-D-gluconate + NADH + H+ (R02032, EC 1.1.1.43). Catalysed by phosphogluconate 2-dehydrogenase: UIS43_04960.
  6-Phospho-2-dehydro-D-gluconate <=> 6-Phospho-D-gluconate. 6-Phospho-D-gluconate + NADP+ <=> 6-Phospho-2-dehydro-D-gluconate + NADPH + H+ (R02034, EC 1.1.1.43). Catalysed by phosphogluconate 2-dehydrogenase: UIS43_04960.
  Mannitol <=> D-Mannitol 1-phosphate. Protein N(pi)-phospho-L-histidine + Mannitol <=> Protein histidine + D-Mannitol 1-phosphate (R02704, EC 2.7.1.197). Catalysed by mannitol PTS system EIICBA or EIICB component: UIS43_14785.
  beta-D-Fructose 6-phosphate <=> alpha-D-Glucose 6-phosphate. alpha-D-Glucose 6-phosphate <=> beta-D-Fructose 6-phosphate (R02740, EC 5.3.1.9). Catalysed by glucose-6-phosphate isomerase: pgi.
  2-Deoxy-D-ribose 5-phosphate <=> D-Glyceraldehyde 3-phosphate. 2-Deoxy-D-ribose 5-phosphate <=> D-Glyceraldehyde 3-phosphate + Acetaldehyde (R01066, EC 4.1.2.4). Catalysed by deoxyribose-phosphate aldolase: deoC (UIS43_09860).
  2-Deoxy-D-ribose 5-phosphate <=> Deoxyribose. 2-Deoxy-D-ribose 5-phosphate + ADP <=> Deoxyribose + ATP (R02750, EC 2.7.1.15). Catalysed by ribokinase: UIS43_14465.
  3-Oxoacyl-[acyl-carrier protein] <=> (3R)-3-Hydroxyacyl-[acyl-carrier protein]. (3R)-3-Hydroxyacyl-[acyl-carrier protein] + NADP+ <=> 3-Oxoacyl-[acyl-carrier protein] + NADPH + H+ (R02767, EC 1.1.1.100). Catalysed by 3-oxoacyl-[acyl-carrier protein] reductase: fabG, UIS43_03645, UIS43_04745, UIS43_06780, UIS43_07545, UIS43_16575, UIS43_16880, UIS43_18185, UIS43_24420, UIS43_27685.
  UDP-N-acetylmuramoyl-L-alanine <=> UDP-N-acetylmuramoyl-L-alanyl-D-glutamate. ATP + UDP-N-acetylmuramoyl-L-alanine + D-Glutamate <=> ADP + Orthophosphate + UDP-N-acetylmuramoyl-L-alanyl-D-glutamate (R02783, EC 6.3.2.9). Catalysed by UDP-N-acetylmuramoylalanine--D-glutamate ligase: murD (UIS43_26225).
  UDP-N-acetylmuramoyl-L-alanyl-gamma-D-glutamyl-L-lysine <=> UDPMurNAc(oyl-L-Ala-D-gamma-Glu-L-Lys-D-Ala-D-Ala). ATP + UDP-N-acetylmuramoyl-L-alanyl-gamma-D-glutamyl-L-lysine + D-Alanyl-D-alanine <=> ADP + Orthophosphate + UDPMurNAc(oyl-L-Ala-D-gamma-Glu-L-Lys-D-Ala-D-Ala) (R04573, EC 6.3.2.10). Catalysed by UDP-N-acetylmuramoyl-tripeptide--D-alanyl-D-alanine ligase: murF.
  UDPMurNAc(oyl-L-Ala-D-gamma-Glu-L-Lys-D-Ala-D-Ala) <=> MurAc(oyl-L-Ala-D-gamma-Glu-L-Lys-D-Ala-D-Ala)-diphospho-undecaprenol. UDPMurNAc(oyl-L-Ala-D-gamma-Glu-L-Lys-D-Ala-D-Ala) + di-trans,poly-cis-Undecaprenyl phosphate <=> UMP + MurAc(oyl-L-Ala-D-gamma-Glu-L-Lys-D-Ala-D-Ala)-diphospho-undecaprenol (R05629, EC 2.7.8.13). Catalysed by phospho-N-acetylmuramoyl-pentapeptide-transferase: mraY.
  MurAc(oyl-L-Ala-D-gamma-Glu-L-Lys-D-Ala-D-Ala)-diphospho-undecaprenol <=> Undecaprenyl-diphospho-N-acetylmuramoyl-(N-acetylglucosamine)-L-alanyl-gamma-D-glutamyl-L-lysyl-D-alanyl-D-alanine. MurAc(oyl-L-Ala-D-gamma-Glu-L-Lys-D-Ala-D-Ala)-diphospho-undecaprenol + UDP-N-acetyl-alpha-D-glucosamine <=> Undecaprenyl-diphospho-N-acetylmuramoyl-(N-acetylglucosamine)-L-alanyl-gamma-D-glutamyl-L-lysyl-D-alanyl-D-alanine + UDP (R05662, EC 2.4.1.227). Catalysed by UDP-N-acetylglucosamine--N-acetylmuramyl-(pentapeptide) pyrophosphoryl-undecaprenol N-acetylglucosamine transferase: UIS43_02725, murG.
  Undecaprenyl-diphospho-N-acetylmuramoyl-(N-acetylglucosamine)-L-alanyl-gamma-D-glutamyl-L-lysyl-D-alanyl-D-alanine <=> Undecaprenyl-diphospho-N-acetylmuramoyl-(N-acetylglucosamine)-L-alanyl-D-isoglutaminyl-L-lysyl-D-alanyl-D-alanine. ATP + Undecaprenyl-diphospho-N-acetylmuramoyl-(N-acetylglucosamine)-L-alanyl-gamma-D-glutamyl-L-lysyl-D-alanyl-D-alanine + Ammonia <=> ADP + Orthophosphate + Undecaprenyl-diphospho-N-acetylmuramoyl-(N-acetylglucosamine)-L-alanyl-D-isoglutaminyl-L-lysyl-D-alanyl-D-alanine (R05030, EC 6.3.5.13). Catalysed by lipid II isoglutaminyl synthase (glutamine-hydrolysing): UIS43_15380; lipid II isoglutaminyl synthase (glutamine-hydrolysing): UIS43_15385.
  XTP <=> Xanthosine 5'-phosphate. XTP + H2O <=> Xanthosine 5'-phosphate + Diphosphate (R02720, EC 3.6.1.66). Catalysed by XTP/dITP diphosphohydrolase: rdgB.
  Pantetheine <=> Pantetheine 4'-phosphate. ATP + Pantetheine <=> ADP + Pantetheine 4'-phosphate (R02971, EC 2.7.1.33). Catalysed by type I pantothenate kinase: coaA; type III pantothenate kinase: UIS43_20525.
  UDP-N-acetylmuramoyl-L-alanine <=> UDP-N-acetylmuramate. ATP + UDP-N-acetylmuramate + L-Alanine <=> ADP + Orthophosphate + UDP-N-acetylmuramoyl-L-alanine (R03193, EC 6.3.2.8). Catalysed by UDP-N-acetylmuramate--alanine ligase: murC (UIS43_26240).
  O-Acetyl-L-homoserine <=> L-Cystathionine. O-Acetyl-L-homoserine + L-Cysteine <=> L-Cystathionine + Acetate (R03217, EC 2.5.1.48). Catalysed by cystathionine gamma-synthase: UIS43_21965.
  4-Trimethylammoniobutanal <=> 4-Trimethylammoniobutanoate. 4-Trimethylammoniobutanal + NAD+ + H2O <=> 4-Trimethylammoniobutanoate + NADH + H+ (R03283, EC 1.2.1.3). Catalysed by aldehyde dehydrogenase (NAD+): UIS43_03330, UIS43_09855, UIS43_10720.
  2-Carboxy-2,5-dihydro-5-oxofuran-2-acetate <=> 2-Oxo-2,3-dihydrofuran-5-acetate. 2-Carboxy-2,5-dihydro-5-oxofuran-2-acetate <=> 2-Oxo-2,3-dihydrofuran-5-acetate + CO2 (R03470, EC 4.1.1.44). Catalysed by 4-carboxymuconolactone decarboxylase: UIS43_05085; 3-oxoadipate enol-lactonase / 4-carboxymuconolactone decarboxylase: UIS43_19115.
  Carbamate <=> Carbamoyl phosphate. ATP + Carbamate <=> ADP + Carbamoyl phosphate (R01395, EC 6.3.5.5). Catalysed by carbamoyl-phosphate synthase large subunit: carB, UIS43_10090; carbamoyl-phosphate synthase small subunit: carA.
  D-Allose 6-phosphate <=> D-Allulose 6-phosphate (R09030, EC 5.3.1.6). Catalysed by ribose 5-phosphate isomerase B: UIS43_10710.
  L-Selenocysteine <=> L-Alanine + Hydrogen selenide. L-Selenocysteine + Reduced acceptor <=> Hydrogen selenide + L-Alanine + Acceptor (R03599, EC 4.4.1.16). Catalysed by cysteine desulfurase / selenocysteine lyase: UIS43_08445.
  Phylloquinone <=> Phylloquinol. Phylloquinone + NADH + H+ <=> Phylloquinol + NAD+ (R03816, EC 1.6.5.2). Catalysed by NAD(P)H dehydrogenase (quinone): UIS43_03270, UIS43_05700, UIS43_09185.
  Glutaminyl-tRNA <=> L-Glutamyl-tRNA(Gln). Glutaminyl-tRNA + L-Glutamate + Orthophosphate + ADP <=> L-Glutamyl-tRNA(Gln) + L-Glutamine + ATP + H2O (R03905, EC 6.3.5.7). Catalysed by aspartyl-tRNA(Asn)/glutamyl-tRNA(Gln) amidotransferase subunit A: UIS43_17365, gatA (UIS43_22365); aspartyl-tRNA(Asn)/glutamyl-tRNA(Gln) amidotransferase subunit B: gatB (UIS43_22395); aspartyl-tRNA(Asn)/glutamyl-tRNA(Gln) amidotransferase subunit C: gatC (UIS43_22360).
  2-Hydroxyglutarate <=> 2-Hydroxyglutaryl-CoA. Acetyl-CoA + 2-Hydroxyglutarate <=> Acetate + 2-Hydroxyglutaryl-CoA (R04000, EC 2.8.3.12). Catalysed by glutaconate CoA-transferase, subunit A: UIS43_05100; glutaconate CoA-transferase, subunit B: UIS43_05095.
  3-Hydroxyisovaleryl-CoA <=> 3-Methylcrotonyl-CoA. 3-Hydroxyisovaleryl-CoA <=> 3-Methylcrotonyl-CoA + H2O (R04137, EC 4.2.1.17). Catalysed by enoyl-CoA hydratase: UIS43_22830.
  Globoside <=> alpha-D-Galactosyl-(1->4)-beta-D-galactosyl-(1->4)-beta-D-glucosyl-(1<->1)-ceramide. alpha-D-Galactosyl-(1->4)-beta-D-galactosyl-(1->4)-beta-D-glucosyl-(1<->1)-ceramide + N-Acetyl-D-galactosamine <=> Globoside + H2O (R04184, EC 3.2.1.52). Catalysed by hexosaminidase: UIS43_05455, UIS43_24715.
  alpha-D-Galactosyl-(1->4)-beta-D-galactosyl-(1->4)-beta-D-glucosyl-(1<->1)-ceramide <=> Lactosylceramide. alpha-D-Galactosyl-(1->4)-beta-D-galactosyl-(1->4)-beta-D-glucosyl-(1<->1)-ceramide + H2O <=> D-Galactose + Lactosylceramide (R03618, EC 3.2.1.22). Catalysed by alpha-galactosidase: UIS43_17765, UIS43_20145.
  (2S,3S)-3-Hydroxy-2-methylbutanoyl-CoA <=> 2-Methylbut-2-enoyl-CoA. (2S,3S)-3-Hydroxy-2-methylbutanoyl-CoA <=> 2-Methylbut-2-enoyl-CoA + H2O (R04204, EC 4.2.1.17). Catalysed by enoyl-CoA hydratase: UIS43_22830.
  2-Methylbut-2-enoyl-CoA <=> (S)-2-Methylbutanoyl-CoA. (S)-2-Methylbutanoyl-CoA + Acceptor <=> 2-Methylbut-2-enoyl-CoA + Reduced acceptor (R03172, EC 1.3.8.1, 1.3.8.5, 1.3.8.7). Catalysed by butyryl-CoA dehydrogenase: UIS43_17215; acyl-CoA dehydrogenase: UIS43_08245, UIS43_27380; short-chain 2-methylacyl-CoA dehydrogenase: UIS43_09945.
  4-Hydroxyphenylethanol <=> 4-Hydroxyphenylacetaldehyde. 4-Hydroxyphenylethanol + NAD+ <=> 4-Hydroxyphenylacetaldehyde + NADH + H+ (R04304, EC 1.1.1.90). Catalysed by aryl-alcohol dehydrogenase: UIS43_06940.
  N-Acetyl-D-galactosaminyl-(N-acetylneuraminyl)-D-galactosyl-D-glucosylceramide <=> GM3. N-Acetyl-D-galactosaminyl-(N-acetylneuraminyl)-D-galactosyl-D-glucosylceramide + H2O <=> GM3 + N-Acetyl-D-galactosamine (R04586, EC 3.2.1.52). Catalysed by hexosaminidase: UIS43_05455, UIS43_24715.
  Cortolone <=> Tetrahydrocortisone. Cortolone + NAD+ <=> Tetrahydrocortisone + NADH + H+ (R04831, EC 1.1.1.53). Catalysed by 3alpha(or 20beta)-hydroxysteroid dehydrogenase: UIS43_15940, UIS43_16865.
  Cortol <=> Urocortisol. Cortol + NAD+ <=> Urocortisol + NADH + H+ (R04834, EC 1.1.1.53). Catalysed by 3alpha(or 20beta)-hydroxysteroid dehydrogenase: UIS43_15940, UIS43_16865.
  Pregnanediol <=> Pregnanolone. Pregnanediol + NAD+ <=> Pregnanolone + NADH + H+ (R04847, EC 1.1.1.53). Catalysed by 3alpha(or 20beta)-hydroxysteroid dehydrogenase: UIS43_15940, UIS43_16865.
  3-(3-Hydroxyphenyl)propanoic acid <=> 3-(2,3-Dihydroxyphenyl)propanoate. 3-(3-Hydroxyphenyl)propanoic acid + Oxygen + NADH + H+ <=> 3-(2,3-Dihydroxyphenyl)propanoate + H2O + NAD+ (R06786, EC 1.14.13.127). Catalysed by 3-(3-hydroxy-phenyl)propionate hydroxylase: UIS43_03020.
  5-Hydroxyindoleacetaldehyde <=> 5-Hydroxyindoleacetate. 5-Hydroxyindoleacetaldehyde + NAD+ + H2O <=> 5-Hydroxyindoleacetate + H+ + NADH (R04903, EC 1.2.1.3). Catalysed by aldehyde dehydrogenase (NAD+): UIS43_03330, UIS43_09855, UIS43_10720.
  L-Selenocysteine <=> L-Selenocystathionine. O-Phosphorylhomoserine + L-Selenocysteine <=> L-Selenocystathionine + Orthophosphate (R04944, EC 2.5.1.48). Catalysed by cystathionine gamma-synthase: UIS43_21965.
  Selenohomocysteine <=> L-Selenomethionine. Selenohomocysteine + 5-Methyltetrahydropteroyltri-L-glutamate <=> L-Selenomethionine + Tetrahydropteroyltri-L-glutamate (R09365, EC 2.1.1.13, 2.1.1.14). Catalysed by 5-methyltetrahydrofolate--homocysteine methyltransferase: metH; 5-methyltetrahydropteroyltriglutamate--homocysteine methyltransferase: metE.
  L-Selenomethionine <=> Methaneselenol. L-Selenomethionine + H2O <=> Methaneselenol + Ammonia + 2-Oxobutanoate (R04770, EC 4.4.1.11). Catalysed by methionine-gamma-lyase: UIS43_22520.
  L-Selenomethionine <=> Selenomethionyl-tRNA(Met). ATP + L-Selenomethionine + tRNA(Met) <=> AMP + Diphosphate + Selenomethionyl-tRNA(Met) (R04773, EC 6.1.1.10). Catalysed by methionyl-tRNA synthetase: metG (UIS43_14020).
  L-Selenocysteine <=> L-Selenocystathionine. O-Succinyl-L-homoserine + L-Selenocysteine <=> L-Selenocystathionine + Succinate (R04946, EC 2.5.1.48). Catalysed by cystathionine gamma-synthase: UIS43_21965.
  GA2 <=> Lactosylceramide. GA2 + H2O <=> Lactosylceramide + N-Acetyl-D-galactosamine (R03492, EC 3.2.1.52). Catalysed by hexosaminidase: UIS43_05455, UIS43_24715.
  trans-3-Chloroacrylic acid <=> trans-3-Chloroallyl aldehyde. trans-3-Chloroallyl aldehyde + H2O <=> trans-3-Chloroacrylic acid + 2 H+ (R05237, EC 1.2.1.3). Catalysed by aldehyde dehydrogenase (NAD+): UIS43_03330, UIS43_09855, UIS43_10720.
  trans-3-Chloroallyl aldehyde <=> trans-3-Chloro-2-propene-1-ol. trans-3-Chloro-2-propene-1-ol + NAD+ <=> trans-3-Chloroallyl aldehyde + NADH + H+ (R05233, EC 1.1.1.1). Catalysed by S-(hydroxymethyl)glutathione dehydrogenase / alcohol dehydrogenase: UIS43_04910; alcohol dehydrogenase, propanol-preferring: UIS43_00225.
  cis-3-Chloroacrylic acid <=> cis-3-Chloroallyl aldehyde. cis-3-Chloroallyl aldehyde + H2O <=> cis-3-Chloroacrylic acid + 2 H+ (R05238, EC 1.2.1.3). Catalysed by aldehyde dehydrogenase (NAD+): UIS43_03330, UIS43_09855, UIS43_10720.
  cis-3-Chloroallyl aldehyde <=> cis-3-Chloro-2-propene-1-ol. cis-3-Chloro-2-propene-1-ol + NAD+ <=> cis-3-Chloroallyl aldehyde + NADH + H+ (R05234, EC 1.1.1.1). Catalysed by S-(hydroxymethyl)glutathione dehydrogenase / alcohol dehydrogenase: UIS43_04910; alcohol dehydrogenase, propanol-preferring: UIS43_00225.
  Chloroacetic acid <=> Chloroacetaldehyde. Chloroacetaldehyde + NAD+ + H2O <=> Chloroacetic acid + NADH + H+ (R05286, EC 1.2.1.3). Catalysed by aldehyde dehydrogenase (NAD+): UIS43_03330, UIS43_09855, UIS43_10720.
  Chloroacetic acid <=> Glycolate. Chloroacetic acid + H2O <=> Glycolate + Hydrochloric acid (R05287, EC 3.8.1.2, 3.8.1.3). Catalysed by 2-haloacid dehalogenase: UIS43_19940, UIS43_23825; haloacetate dehalogenase: UIS43_04365, UIS43_25890, UIS43_26865.
  Adipate semialdehyde <=> Adipate. Adipate semialdehyde + NADP+ + H2O <=> Adipate + NADPH + H+ (R05099, EC 1.2.1.4). Catalysed by NADP-dependent aldehyde dehydrogenase: UIS43_18825.
  D-Galactarate <=> 5-Dehydro-4-deoxy-D-glucarate. D-Galactarate <=> 5-Dehydro-4-deoxy-D-glucarate + H2O (R05608, EC 4.2.1.42). Catalysed by L-talarate/galactarate dehydratase: UIS43_06110, UIS43_27010.
  Cobalt-precorrin 3 <=> Cobalt-precorrin 4. Cobalt-precorrin 3 + S-Adenosyl-L-methionine <=> Cobalt-precorrin 4 + S-Adenosyl-L-homocysteine (R05809, EC 2.1.1.131). Catalysed by precorrin-2 C20-methyltransferase / precorrin-3B C17-methyltransferase: UIS43_01825.
  L-Allothreonine <=> Glycine. L-Allothreonine <=> Glycine + Acetaldehyde (R06171, EC 4.1.2.48). Catalysed by threonine aldolase: UIS43_11905.
  (R,R)-Tartaric acid <=> 2-Hydroxy-3-oxosuccinate. (R,R)-Tartaric acid + NAD+ <=> 2-Hydroxy-3-oxosuccinate + NADH + H+ (R06180, EC 1.1.1.93). Catalysed by tartrate dehydrogenase/decarboxylase / D-malate dehydrogenase: UIS43_02685, UIS43_25885.
  Linamarin <=> Acetone cyanohydrin. Linamarin + H2O <=> Acetone cyanohydrin + beta-D-Glucose (R10040, EC 3.2.1.21). Catalysed by beta-glucosidase: UIS43_19910, UIS43_26870; beta-glucosidase: UIS43_06285, UIS43_09740, UIS43_25785.
  Propane-1,2-diol <=> Hydroxyacetone. Propane-1,2-diol + NAD+ <=> Hydroxyacetone + NADH + H+ (R10717, EC 1.1.1.6). Catalysed by glycerol dehydrogenase: UIS43_05760.
  (S)-2-Aminobutanoate <=> 2-Oxobutanoate. (S)-2-Aminobutanoate + 2-Oxoglutarate <=> 2-Oxobutanoate + L-Glutamate (R10991, EC 2.6.1.42). Catalysed by branched-chain amino acid aminotransferase: UIS43_09980, UIS43_22430.
  (S)-2-Aminobutanoate <=> gamma-L-Glutamyl-L-2-aminobutyrate. ATP + L-Glutamate + (S)-2-Aminobutanoate <=> ADP + Orthophosphate + gamma-L-Glutamyl-L-2-aminobutyrate (R10993, EC 6.3.2.2). Catalysed by glutamate---cysteine ligase: egtA.
  Isomaltose <=> D-Glucose. Isomaltose + H2O <=> alpha-D-Glucose + D-Glucose (R01718, EC 3.2.1.10). Catalysed by oligo-1,6-glucosidase: UIS43_08305.
  Acyl-[acyl-carrier protein] <=> Acyl phosphate. Acyl-[acyl-carrier protein] + Orthophosphate <=> Acyl phosphate + Acyl-carrier protein (R12240, EC 2.3.1.274). Catalysed by phosphate acyltransferase: plsX (UIS43_14450).
  Daidzin <=> Daidzein. Daidzin + H2O <=> Daidzein + beta-D-Glucose (R13051, EC 3.2.1.21). Catalysed by beta-glucosidase: UIS43_19910, UIS43_26870; beta-glucosidase: UIS43_06285, UIS43_09740, UIS43_25785.
  2-Aminoethylphosphonate <=> Phosphonoacetaldehyde. 2-Aminoethylphosphonate + Oxygen + H2O <=> Phosphonoacetaldehyde + Ammonia + Hydrogen peroxide (R13389, EC 1.5.3.27). Catalysed by 2-(methylaminoethyl)phosphonate oxidase: UIS43_12765.
  Acyl-[acyl-carrier protein] + Malonyl-[acyl-carrier protein] <=> 3-Oxoacyl-[acyl-carrier protein] + CO2 + Acyl-carrier protein (R02768, EC 2.3.1.179). Catalysed by 3-oxoacyl-[acyl-carrier-protein] synthase II: fabF, UIS43_25700.

Other genes on the map
  UIS43_13625: fatty acid desaturase [K00507; EC 1.14.19.1]
  atpB (UIS43_23215): F-type H+-transporting ATPase subunit a [K02108]
  atpF (UIS43_23225): F-type H+-transporting ATPase subunit b [K02109]
  atpE (UIS43_23220): F-type H+-transporting ATPase subunit c [K02110]
  atpA (UIS43_23235): (GenBank) F0F1 ATP synthase subunit alpha [K02111; EC 7.1.2.2, 7.2.2.1]
  atpD (UIS43_23245): (GenBank) F0F1 ATP synthase subunit beta [K02112; EC 7.1.2.2, 7.2.2.1]
  ctaD (UIS43_03335): (GenBank) cytochrome c oxidase subunit I [K02274; EC 7.1.1.9]
  ctaD (UIS43_09390): (GenBank) cytochrome c oxidase subunit I [K02274; EC 7.1.1.9]
  coxB (UIS43_09395): (GenBank) cytochrome c oxidase subunit II [K02275; EC 7.1.1.9]
  UIS43_09300: heme-copper oxidase subunit III [K02276; EC 7.1.1.9]
  UIS43_09320: heme-copper oxidase subunit III [K02276; EC 7.1.1.9]
  UIS43_26200: penicillin-binding protein 2 [K03587; EC 3.4.16.4]
  UIS43_00365: FAD-dependent oxidoreductase [K03885; EC 1.6.5.9]
  UIS43_09905: FAD-dependent oxidoreductase [K03885; EC 1.6.5.9]
  UIS43_21910: NAD(P)/FAD-dependent oxidoreductase [K03885; EC 1.6.5.9]
  UIS43_09295: cytochrome c [K03889; EC 7.1.1.8]
  UIS43_09315: cytochrome c [K03889; EC 7.1.1.8]
  UIS43_09290: Rieske 2Fe-2S domain-containing protein [K03890; EC 7.1.1.8]
  UIS43_09310: Rieske 2Fe-2S domain-containing protein [K03890; EC 7.1.1.8]
  UIS43_09285: cytochrome bc complex cytochrome b subunit [K03891; EC 7.1.1.8]
  UIS43_09305: cytochrome bc complex cytochrome b subunit [K03891; EC 7.1.1.8]
  mrdA (UIS43_10585): (GenBank) penicillin-binding protein 2 [K05515; EC 3.4.16.4]
  dacB (UIS43_16195): (GenBank) D-alanyl-D-alanine carboxypeptidase/D-alanyl-D-alanine-endopeptidase [K07259; EC 3.4.16.4, 3.4.21.-]
  dacB (UIS43_20435): (GenBank) D-alanyl-D-alanine carboxypeptidase/D-alanyl-D-alanine-endopeptidase [K07259; EC 3.4.16.4, 3.4.21.-]
  UIS43_06660: M15 family metallopeptidase [K07260; EC 3.4.17.14]
  UIS43_16570: AGE family epimerase/isomerase [K18479; EC 5.3.1.31]
  UIS43_07100: glucose 1-dehydrogenase [K22969; EC 1.1.1.47]
  UIS43_09385: cytochrome c oxidase subunit 4 [K27109; EC 7.1.1.9]

Modules complete in this genome
  Valine/isoleucine biosynthesis, pyruvate => valine / 2-oxobutanoate => isoleucine (M00019)
  Serine biosynthesis, glycerate-3P => serine (M00020)
  Tryptophan biosynthesis, chorismate => tryptophan (M00023)
  Riboflavin biosynthesis, plants and bacteria, GTP => riboflavin/FMN/FAD (M00125)
  C10-C20 isoprenoid biosynthesis, bacteria (M00364)
  C10-C20 isoprenoid biosynthesis, archaea (M00365)
  Histidine biosynthesis, PRPP => histidine (M00026)
  Ornithine biosynthesis, glutamate => ornithine (M00028)
  De novo purine biosynthesis, PRPP + glutamine => IMP (M00048)
  Adenine ribonucleotide biosynthesis, IMP => ADP,ATP (M00049)
  Guanine ribonucleotide biosynthesis, IMP => GDP,GTP (M00050)
  Pyrimidine ribonucleotide biosynthesis, UMP => UDP/UTP,CDP/CTP (M00052)
  Ectoine biosynthesis, aspartate => ectoine (M00033)
  Deoxyribonucleotide biosynthesis, ADP/GDP/CDP/UDP => dATP/dGTP/dCTP/dUTP (M00053)
  beta-Oxidation, acyl-CoA synthesis (M00086)
  NADH:quinone oxidoreductase, prokaryotes (M00144)
  Citrate cycle, first carbon oxidation, oxaloacetate => 2-oxoglutarate (M00010)
  Citrate cycle, second carbon oxidation, 2-oxoglutarate => oxaloacetate (M00011)
  Glyoxylate cycle (M00012)
  Glycolysis, core module involving three-carbon compounds (M00002)
  Gluconeogenesis, oxaloacetate => fructose-6P (M00003)
  Pentose phosphate pathway (Pentose phosphate cycle) (M00004)
  PRPP biosynthesis, ribose-5P => PRPP (M00005)
  Pentose phosphate pathway, oxidative phase, glucose-6P => ribulose-5P (M00006)
  Glycolysis (Embden-Meyerhof pathway), glucose => pyruvate (M00001)
  Pantothenate biosynthesis, valine/L-aspartate => pantothenate (M00119)
  Pentose phosphate pathway, non-oxidative phase, fructose-6P => ribose-5P (M00007)
  Entner-Doudoroff pathway, glucose-6P => glyceraldehyde-3P + pyruvate (M00008)
  Proline biosynthesis, glutamate => proline (M00015)
  Lysine biosynthesis, succinyl-DAP pathway, aspartate => lysine (M00016)
  Threonine biosynthesis, aspartate => homoserine => threonine (M00018)
  Coenzyme A biosynthesis, pantothenate => CoA (M00120)
  Heme biosynthesis, plants and bacteria, glutamate => heme (M00121)
  Cobalamin biosynthesis, cobyrinate a,c-diamide => cobalamin (M00122)
  Biotin biosynthesis, pimeloyl-ACP/CoA => biotin (M00123)
  Lycopene biosynthesis, geranylgeranyl-PP => lycopene (M00097)
  Propanoyl-CoA metabolism, propanoyl-CoA => succinyl-CoA (M00741)
  Assimilatory sulfate reduction, sulfate => H2S (M00176)
  Purine degradation, xanthine => urea (M00546)
  Cytochrome bc1 complex respiratory unit (M00151)
  Cytochrome c oxidase, prokaryotes (M00155)
  Glycine cleavage system (M00621)
  Galactose degradation, Leloir pathway, galactose => alpha-D-glucose-1P (M00632)
  UDP-Gal biosynthesis, Gal => UDP-Gal (M00554)
  Dissimilatory nitrate reduction, nitrate => ammonia (M00530)
  Isoleucine biosynthesis, threonine => 2-oxobutanoate => isoleucine (M00570)
  F-type ATPase, prokaryotes and chloroplasts (M00157)
  Leucine biosynthesis, 2-oxoisovalerate => 2-oxoisocaproate (M00432)
  CAM (Crassulacean acid metabolism), dark (M00168)
  Pyruvate oxidation, pyruvate => acetyl-CoA (M00307)
  Phosphatidylcholine (PC) biosynthesis, PE => PC (M00091)
  Phosphatidylethanolamine (PE) biosynthesis, PA => PS => PE (M00093)
  Arginine biosynthesis, ornithine => arginine (M00844)
  Siroheme biosynthesis, glutamyl-tRNA => siroheme (M00846)
  Lipoic acid biosynthesis, plants and bacteria, octanoyl-ACP => dihydrolipoyl-E2/H (M00881)
  Pyrimidine deoxyribonucleotide biosynthesis, UDP => dTTP (M00938)
  Proline degradation, proline => glutamate (M00970)
  Proline metabolism (M00972)
  Heme biosynthesis, bacteria, glutamyl-tRNA => coproporphyrin III => heme (M00926)
  UDP-GlcNAc biosynthesis, prokaryotes, Fru-6P => UDP-GlcNAc (M00909)
  Pyridoxal phosphate biosynthesis, R5P + glyceraldehyde-3P + glutamine => pyridoxal-P (M00916)
  UDP-MurNAc biosynthesis, Fru-6P => UDP-MurNAc (M00995)
  Ornithine-ammonia cycle (M00978)
  GDP-Man biosynthesis, Fru-6P => GDP-Man (M01000)
